Pathway: Pyruvate metabolism - Rhodoferax sp. BAB1
KEGG pathway rhob00620
Organism: Rhodoferax sp. BAB1 (Prokaryotes > Bacteria > Betaproteobacteria > Rhodoferax)
Derived from the reference map by orthology, which does not show that the pathway is active here.
Only part of this genome's gene assignments is listed here.
Class: Metabolism > Carbohydrate metabolism

[Pyruvate oxidation, pyruvate => acetyl-CoA (module M00307, complete in this genome)]
1) Pyruvate + Thiamin diphosphate => 2-(alpha-Hydroxyethyl)thiamine diphosphate. Pyruvate + Thiamin diphosphate <=> 2-(alpha-Hydroxyethyl)thiamine diphosphate + CO2 (R00014, EC 1.2.4.1). Catalysed by pyruvate dehydrogenase E1 component: aceE (HTY51_06770).
2) 2-(alpha-Hydroxyethyl)thiamine diphosphate + Enzyme N6-(lipoyl)lysine <=> [Dihydrolipoyllysine-residue acetyltransferase] S-acetyldihydrolipoyllysine + Thiamin diphosphate (R03270, EC 1.2.4.1). Catalysed by pyruvate dehydrogenase E1 component: aceE.
3) [Dihydrolipoyllysine-residue acetyltransferase] S-acetyldihydrolipoyllysine <=> Acetyl-CoA + Enzyme N6-(dihydrolipoyl)lysine. Acetyl-CoA + Enzyme N6-(dihydrolipoyl)lysine <=> CoA + [Dihydrolipoyllysine-residue acetyltransferase] S-acetyldihydrolipoyllysine (R02569, EC 2.3.1.12). Catalysed by pyruvate dehydrogenase E2 component (dihydrolipoyllysine-residue acetyltransferase): aceF (HTY51_06775).
Alternative to steps 1-3: Pyruvate => Acetyl-CoA. Pyruvate + CoA + NAD+ <=> Acetyl-CoA + CO2 + NADH + H+ (R00209, EC 1.2.1.104). Catalysed by pyruvate dehydrogenase E1 component: aceE; dihydrolipoyl dehydrogenase: lpdA (HTY51_06780), lpdA (HTY51_08695); pyruvate dehydrogenase E2 component (dihydrolipoyllysine-residue acetyltransferase): aceF.
4) Enzyme N6-(dihydrolipoyl)lysine <=> Enzyme N6-(lipoyl)lysine. Enzyme N6-(dihydrolipoyl)lysine + NAD+ <=> Enzyme N6-(lipoyl)lysine + NADH + H+ (R07618, EC 1.8.1.4). Catalysed by dihydrolipoyl dehydrogenase: lpdA.

[Further reactions]
Phosphoenolpyruvate => Oxaloacetate. Orthophosphate + Oxaloacetate <=> H2O + Phosphoenolpyruvate + CO2 (R00345, EC 4.1.1.31). Catalysed by phosphoenolpyruvate carboxylase: ppc (HTY51_11375).
Pyruvate <=> Phosphoenolpyruvate. ATP + Pyruvate + H2O <=> AMP + Phosphoenolpyruvate + Orthophosphate (R00199, EC 2.7.9.2). Catalysed by pyruvate, water dikinase: ppsA (HTY51_09150).
Phosphoenolpyruvate => Pyruvate. ATP + Pyruvate <=> ADP + Phosphoenolpyruvate (R00200, EC 2.7.1.40). Catalysed by pyruvate kinase: pyk (HTY51_17185).
Acetate <=> Acetyl adenylate. ATP + Acetate <=> Diphosphate + Acetyl adenylate (R00316, EC 6.2.1.1). Catalysed by acetyl-CoA synthetase: acs (HTY51_06300).
Acetyl adenylate <=> Acetyl-CoA. Acetyl adenylate + CoA <=> AMP + Acetyl-CoA (R00236, EC 6.2.1.1). Catalysed by acetyl-CoA synthetase: acs.
Acetyl-CoA => Acetoacetyl-CoA. 2 Acetyl-CoA <=> CoA + Acetoacetyl-CoA (R00238, EC 2.3.1.9). Catalysed by acetyl-CoA C-acetyltransferase: HTY51_00210, HTY51_06895, HTY51_07410.
Acetyl-CoA => (S)-Malate. (S)-Malate + CoA <=> Acetyl-CoA + H2O + Glyoxylate (R00472, EC 2.3.3.9). Catalysed by malate synthase: HTY51_17695.
Acetyl-CoA => Malonyl-CoA. ATP + Acetyl-CoA + HCO3- <=> ADP + Orthophosphate + Malonyl-CoA (R00742, EC 6.4.1.2). Catalysed by acetyl-CoA carboxylase, biotin carboxylase subunit: accC (HTY51_13895); acetyl-CoA carboxylase carboxyl transferase subunit beta: HTY51_03560.
Phosphoenolpyruvate => Pyruvate. Nucleoside triphosphate + Pyruvate <=> NDP + Phosphoenolpyruvate (R02320, EC 2.7.1.40). Catalysed by pyruvate kinase: pyk.
(S)-Malate <=> Fumarate. (S)-Malate <=> Fumarate + H2O (R01082, EC 4.2.1.2). Catalysed by fumarate hydratase, class II: fumC (HTY51_05135).

[Modules complete in this genome]
Pyruvate oxidation, pyruvate => acetyl-CoA (M00307)
